A KEGG organism pathway
Organism: Limnohabitans sp. TEGF004 (Prokaryotes > Bacteria > Betaproteobacteria > Limnohabitans)
Projected from a reference pathway through KEGG orthologs, so not all of it need apply to this organism.
Only part of this genome's gene assignments is listed here. (part 4 of 5)

Reaction sequence 62 (genes listed for only part of it):
1) IMP <=> N6-(1,2-Dicarboxyethyl)-AMP. GTP + IMP + L-Aspartate <=> GDP + Orthophosphate + N6-(1,2-Dicarboxyethyl)-AMP (R01135, EC 6.3.4.4). Catalysed by adenylosuccinate synthase: purA (LTEGF4_11420).
2) N6-(1,2-Dicarboxyethyl)-AMP <=> AMP. Reaction R01083.
3) AMP => ADP. Reaction R00127 or R00333.
4) ADP <=> ATP. ATP + NDP <=> ADP + Nucleoside triphosphate (R00331, EC 2.7.4.6). Catalysed by nucleoside-diphosphate kinase: ndk.

Reaction sequence 63 (genes listed for only part of it):
1) Sedoheptulose 7-phosphate <=> D-glycero-alpha-D-manno-Heptose 7-phosphate (R09769, EC 5.3.1.28). Catalysed by D-sedoheptulose 7-phosphate isomerase: gmhA.
2) D-glycero-alpha-D-manno-Heptose 7-phosphate <=> D-glycero-alpha-D-manno-Heptose 1,7-bisphosphate. Reaction R09770.
3) D-glycero-alpha-D-manno-Heptose 1,7-bisphosphate <=> D-glycero-alpha-D-manno-Heptose 1-phosphate. D-glycero-alpha-D-manno-Heptose 1,7-bisphosphate + H2O <=> D-glycero-alpha-D-manno-Heptose 1-phosphate + Orthophosphate (R09771, EC 3.1.3.83). Catalysed by D-glycero-D-manno-heptose 1,7-bisphosphate phosphatase: LTEGF4_23230.
4) D-glycero-alpha-D-manno-Heptose 1-phosphate <=> GDP-D-glycero-alpha-D-manno-heptose. Reaction R09772.

Reaction sequence 64 (genes listed for only part of it):
1) S,S-Dimethyl-beta-propiothetin <=> 3-(Methylthio)propanoate. Reaction R10333.
2) 3-(Methylthio)propanoate <=> 3-(Methylthio)propanoyl-CoA. ATP + 3-(Methylthio)propanoate + CoA <=> AMP + Diphosphate + 3-(Methylthio)propanoyl-CoA (R10820, EC 6.2.1.44). Catalysed by 3-(methylthio)propionyl---CoA ligase: LTEGF4_12220.
3) 3-(Methylthio)propanoyl-CoA <=> 3-(Methylthio)acryloyl-CoA. Reaction R11130.
4) 3-(Methylthio)acryloyl-CoA <=> Methanethiol + Acetaldehyde. 3-(Methylthio)acryloyl-CoA + 2 H2O <=> Acetaldehyde + Methanethiol + CoA + CO2 (R10936, EC 4.2.1.155). Catalysed by (methylthio)acryloyl-CoA hydratase: fad (LTEGF4_09240).

Further reactions:
- 3-Oxopalmitoyl-CoA <=> Tetradecanoyl-CoA + Acetyl-CoA. Tetradecanoyl-CoA + Acetyl-CoA <=> CoA + 3-Oxopalmitoyl-CoA (R03991, EC 2.3.1.16). Catalysed by acetyl-CoA acyltransferase: LTEGF4_12200.
- 3-Oxotetradecanoyl-CoA <=> Lauroyl-CoA + Acetyl-CoA. Lauroyl-CoA + Acetyl-CoA <=> CoA + 3-Oxotetradecanoyl-CoA (R03858, EC 2.3.1.16). Catalysed by acetyl-CoA acyltransferase: LTEGF4_12200.
- 3-Oxododecanoyl-CoA <=> Decanoyl-CoA + Acetyl-CoA. Decanoyl-CoA + Acetyl-CoA <=> CoA + 3-Oxododecanoyl-CoA (R04742, EC 2.3.1.16). Catalysed by acetyl-CoA acyltransferase: LTEGF4_12200.
- 3-Oxodecanoyl-CoA <=> Octanoyl-CoA + Acetyl-CoA. Octanoyl-CoA + Acetyl-CoA <=> CoA + 3-Oxodecanoyl-CoA (R03778, EC 2.3.1.16). Catalysed by acetyl-CoA acyltransferase: LTEGF4_12200.
- 3-Oxooctanoyl-CoA <=> Hexanoyl-CoA + Acetyl-CoA. Hexanoyl-CoA + Acetyl-CoA <=> CoA + 3-Oxooctanoyl-CoA (R04747, EC 2.3.1.16). Catalysed by acetyl-CoA acyltransferase: LTEGF4_12200.
- Hexanoyl-CoA <=> trans-Hex-2-enoyl-CoA. Hexanoyl-CoA + FAD <=> trans-Hex-2-enoyl-CoA + FADH2 (R04751, EC 1.3.8.1). Catalysed by butyryl-CoA dehydrogenase: acads (LTEGF4_23140).
- 3-Oxohexanoyl-CoA <=> Butanoyl-CoA + Acetyl-CoA. Acetyl-CoA + Butanoyl-CoA <=> CoA + 3-Oxohexanoyl-CoA (R01177, EC 2.3.1.16). Catalysed by acetyl-CoA acyltransferase: LTEGF4_12200.
- Butanoyl-CoA <=> Crotonoyl-CoA. Butanoyl-CoA + FAD <=> FADH2 + Crotonoyl-CoA (R01175, EC 1.3.8.1). Catalysed by butyryl-CoA dehydrogenase: acads.
- Acetoacetyl-CoA <=> Acetyl-CoA. 2 Acetyl-CoA <=> CoA + Acetoacetyl-CoA (R00238, EC 2.3.1.16). Catalysed by acetyl-CoA acyltransferase: LTEGF4_12200.
- 3-Oxo-OPC8-CoA <=> OPC6-CoA. OPC6-CoA + Acetyl-CoA <=> CoA + 3-Oxo-OPC8-CoA (R07891, EC 2.3.1.16). Catalysed by acetyl-CoA acyltransferase: LTEGF4_12200.
- 3-Oxo-OPC6-CoA <=> OPC4-CoA. OPC4-CoA + Acetyl-CoA <=> CoA + 3-Oxo-OPC6-CoA (R07895, EC 2.3.1.16). Catalysed by acetyl-CoA acyltransferase: LTEGF4_12200.
- 3-Oxo-OPC4-CoA <=> (+)-7-Isojasmonic acid CoA. (+)-7-Isojasmonic acid CoA + Acetyl-CoA <=> CoA + 3-Oxo-OPC4-CoA (R07899, EC 2.3.1.16). Catalysed by acetyl-CoA acyltransferase: LTEGF4_12200.
- Phosphoenolpyruvate <=> Oxaloacetate. Orthophosphate + Oxaloacetate <=> H2O + Phosphoenolpyruvate + CO2 (R00345, EC 4.1.1.31). Catalysed by phosphoenolpyruvate carboxylase: ppc (LTEGF4_11640).
- 2-Oxoglutarate <=> L-Glutamate. L-Glutamate + NADP+ + H2O <=> 2-Oxoglutarate + Ammonia + NADPH + H+ (R00248, EC 1.4.1.13, 1.4.1.3). Catalysed by glutamate dehydrogenase (NAD(P)+): gdhA (LTEGF4_05750); glutamate synthase (NADPH) large chain: gltB (LTEGF4_22480); glutamate synthase (NADPH) small chain: gltD (LTEGF4_22470).
- D-Erythrose 4-phosphate + Glycerone phosphate <=> Sedoheptulose 1,7-bisphosphate. Sedoheptulose 1,7-bisphosphate <=> Glycerone phosphate + D-Erythrose 4-phosphate (R01829, EC 4.1.2.13). Catalysed by fructose-bisphosphate aldolase, class II: cbbA.
- 4-Methylthio-2-oxobutanoic acid <=> L-Methionine. 4-Methylthio-2-oxobutanoic acid + L-Glutamate <=> L-Methionine + 2-Oxoglutarate (R07396, EC 2.6.1.57). Catalysed by aromatic-amino-acid transaminase: tyrB-2.
- Uroporphyrinogen III <=> Precorrin 2. 2 S-Adenosyl-L-methionine + Uroporphyrinogen III <=> 2 S-Adenosyl-L-homocysteine + Precorrin 2 (R03194, EC 2.1.1.107). Catalysed by uroporphyrin-III C-methyltransferase: cobA_1 (LTEGF4_07090), cobA_2 (LTEGF4_08440).
- 5-Oxopentanoate <=> Glutarate. 5-Oxopentanoate + NAD+ + H2O <=> Glutarate + NADH + H+ (R02401, EC 1.2.1.20). Catalysed by succinate-semialdehyde dehydrogenase / glutarate-semialdehyde dehydrogenase: gabG (LTEGF4_08100), blcA (LTEGF4_16210).
- Glutaryl-CoA <=> Crotonoyl-CoA. Glutaryl-CoA + Electron-transferring flavoprotein <=> Crotonoyl-CoA + Reduced electron-transferring flavoprotein + CO2 (R02488, EC 1.3.8.6). Catalysed by glutaryl-CoA dehydrogenase: gcdH_1 (LTEGF4_08520), gcdH_2 (LTEGF4_19000), gcdH_3 (LTEGF4_26110).
- L-2-Aminoadipate <=> 2-Oxoadipate. L-2-Aminoadipate + 2-Oxoglutarate <=> 2-Oxoadipate + L-Glutamate (R01939, EC 2.6.1.39). Catalysed by 2-aminoadipate transaminase: LTEGF4_07860.
- Glycolate + Oxygen <=> Glyoxylate + Hydrogen peroxide (R00475, EC 1.1.3.15). Catalysed by glycolate dehydrogenase FAD-linked subunit: glcD (LTEGF4_01740); glycolate dehydrogenase FAD-binding subunit: glcE (LTEGF4_00500); glycolate dehydrogenase iron-sulfur subunit: glcF (LTEGF4_00510).
- Glyoxylate + L-Glutamate <=> 2-Oxoglutarate + Glycine. Glycine + 2-Oxoglutarate <=> Glyoxylate + L-Glutamate (R00372, EC 2.6.1.-). Catalysed by 2-aminoadipate transaminase: LTEGF4_07860.
- Glyoxylate <=> Glycine. L-Alanine + Glyoxylate <=> Pyruvate + Glycine (R00369, EC 2.6.1.-). Catalysed by 2-aminoadipate transaminase: LTEGF4_07860.
- Glycine <=> Ammonia. Glycine + Tetrahydrofolate + NAD+ <=> 5,10-Methylenetetrahydrofolate + Ammonia + CO2 + NADH + H+ (R01221, EC 1.4.1.27). Catalysed by dihydrolipoyl dehydrogenase: lpdA, odhL; glycine cleavage system H protein: gcvH (LTEGF4_07920).
- Thiamin monophosphate <=> Thiamin diphosphate. ATP + Thiamin monophosphate <=> ADP + Thiamin diphosphate (R00617, EC 2.7.4.16). Catalysed by thiamine-monophosphate kinase: thiL (LTEGF4_23690).
- 1,4-Dihydroxy-2-naphthoate + all-trans-Polyprenyl diphosphate <=> Demethylmenaquinol. all-trans-Polyprenyl diphosphate + 1,4-Dihydroxy-2-naphthoate <=> Demethylmenaquinol + Diphosphate + CO2 (R10757, EC 2.5.1.74). Catalysed by 1,4-dihydroxy-2-naphthoate polyprenyltransferase: menA (LTEGF4_19400).
- 4-Hydroxybenzoate + all-trans-Polyprenyl diphosphate <=> 4-Hydroxy-3-polyprenylbenzoate. all-trans-Polyprenyl diphosphate + 4-Hydroxybenzoate <=> 4-Hydroxy-3-polyprenylbenzoate + Diphosphate (R05000, EC 2.5.1.39). Catalysed by 4-hydroxybenzoate polyprenyltransferase: ubiA (LTEGF4_01950).
- 2-Polyprenyl-6-hydroxyphenol <=> 2-Polyprenyl-6-methoxyphenol. 2-Polyprenyl-6-hydroxyphenol + S-Adenosyl-L-methionine <=> 2-Polyprenyl-6-methoxyphenol + S-Adenosyl-L-homocysteine (R08769, EC 2.1.1.222). Catalysed by 2-polyprenyl-6-hydroxyphenyl methylase / 3-demethylubiquinone-9 3-methyltransferase: ubiG (LTEGF4_17450).
- 3-Demethylubiquinol <=> Ubiquinol. S-Adenosyl-L-methionine + 3-Demethylubiquinol <=> S-Adenosyl-L-homocysteine + Ubiquinol (R12657, EC 2.1.1.64). Catalysed by 2-polyprenyl-6-hydroxyphenyl methylase / 3-demethylubiquinone-9 3-methyltransferase: ubiG.
- UDP-glucose <=> UDP-glucuronate. UDP-glucose + H2O + 2 NAD+ <=> UDP-glucuronate + 2 NADH + 2 H+ (R00286, EC 1.1.1.22). Catalysed by UDPglucose 6-dehydrogenase: udg2 (LTEGF4_14310).
- Adenosyl cobyrinate a,c diamide <=> Adenosyl cobyrinate hexaamide. Adenosyl cobyrinate a,c diamide + 4 L-Glutamine + 4 ATP + 4 H2O <=> Adenosyl cobyrinate hexaamide + 4 L-Glutamate + 4 Orthophosphate + 4 ADP (R05225, EC 6.3.5.10). Catalysed by adenosylcobyric acid synthase: cobQ (LTEGF4_07760).
- Adenosyl cobyrinate hexaamide <=> Adenosyl cobinamide. ATP + Adenosyl cobyrinate hexaamide + (R)-1-Aminopropan-2-ol <=> ADP + Orthophosphate + Adenosyl cobinamide (R07302, EC 6.3.1.10). Catalysed by adenosylcobinamide-phosphate synthase: cobD (LTEGF4_18190).
- Adenosyl cobyrinate hexaamide <=> Adenosyl cobinamide phosphate. Adenosyl cobyrinate hexaamide + D-1-Aminopropan-2-ol O-phosphate + ATP <=> Adenosyl cobinamide phosphate + ADP + Orthophosphate (R06529, EC 6.3.1.10). Catalysed by adenosylcobinamide-phosphate synthase: cobD.
- 3-Oxoadipyl-CoA <=> Succinyl-CoA. Succinyl-CoA + Acetyl-CoA <=> CoA + 3-Oxoadipyl-CoA (R00829, EC 2.3.1.16). Catalysed by acetyl-CoA acyltransferase: LTEGF4_12200.
- Coproporphyrin III <=> Fe-coproporphyrin III. Fe-coproporphyrin III + 2 H+ <=> Coproporphyrin III + Fe2+ (R11329, EC 4.99.1.9). Catalysed by protoporphyrin/coproporphyrin ferrochelatase: hemH.
- (Z)-But-2-ene-1,2,3-tricarboxylate <=> (2S,3R)-3-Hydroxybutane-1,2,3-tricarboxylate. (2S,3R)-3-Hydroxybutane-1,2,3-tricarboxylate <=> (Z)-But-2-ene-1,2,3-tricarboxylate + H2O (R04425, EC 4.2.1.99). Catalysed by aconitate hydratase 2 / 2-methylisocitrate dehydratase: acnB.
- (2S,3R)-3-Hydroxybutane-1,2,3-tricarboxylate <=> Succinate. (2S,3R)-3-Hydroxybutane-1,2,3-tricarboxylate <=> Pyruvate + Succinate (R00409, EC 4.1.3.30). Catalysed by isocitrate/methylisocitrate lyase: aceA.
- L-Leucine <=> 4-Methyl-2-oxopentanoate. L-Leucine + 2-Oxoglutarate <=> 4-Methyl-2-oxopentanoate + L-Glutamate (R01090, EC 2.6.1.42). Catalysed by branched-chain amino acid aminotransferase: ilvE.
- 3-Methylcrotonyl-CoA <=> 3-Methylglutaconyl-CoA. ATP + 3-Methylcrotonyl-CoA + HCO3- <=> ADP + Orthophosphate + 3-Methylglutaconyl-CoA (R04138, EC 6.4.1.4). Catalysed by 3-methylcrotonyl-CoA carboxylase alpha subunit: accA_2 (LTEGF4_23060).
- Pyruvate <=> L-Alanine. L-Alanine + 2-Oxoglutarate <=> Pyruvate + L-Glutamate (R00258, EC 2.6.1.2). Catalysed by alanine-synthesizing transaminase: LTEGF4_08770.
- Anthraniloyl-CoA <=> 2-Methylquinolin-4-ol. Anthraniloyl-CoA + 2 Malonyl-CoA <=> 2-Methylquinolin-4-ol + 3 CO2 + 3 CoA (R12049, EC 2.3.1.-). Catalysed by acyl carrier protein: acpP (LTEGF4_20120).
- Indoleglycerol phosphate <=> Indole. Indoleglycerol phosphate <=> Indole + D-Glyceraldehyde 3-phosphate (R02340, EC 4.2.1.20). Catalysed by tryptophan synthase alpha chain: trpA.
- Acetate <=> Acetyl phosphate. ATP + Acetate <=> ADP + Acetyl phosphate (R00315, EC 2.7.2.1). Catalysed by acetate kinase: ackA (LTEGF4_04850).
- Acetate <=> Acetyl-CoA. ATP + Acetate + CoA <=> AMP + Diphosphate + Acetyl-CoA (R00235, EC 6.2.1.1). Catalysed by acetyl-CoA synthetase: LTEGF4_06210.
- 5,10-Methylenetetrahydrofolate <=> 5-Methyltetrahydrofolate. 5-Methyltetrahydrofolate + NAD+ <=> 5,10-Methylenetetrahydrofolate + NADH + H+ (R07168, EC 1.5.1.54). Catalysed by methylenetetrahydrofolate reductase (NADH): metF (LTEGF4_22920).
- IMP <=> Inosine. IMP + H2O <=> Inosine + Orthophosphate (R01126, EC 3.1.3.5). Catalysed by 5'/3'-nucleotidase: surE (LTEGF4_08590).
- AMP <=> Adenosine. AMP + H2O <=> Adenosine + Orthophosphate (R00183, EC 3.1.3.5). Catalysed by 5'/3'-nucleotidase: surE.
- Thiamin monophosphate <=> Thiamine. Thiamin monophosphate + H2O <=> Thiamine + Orthophosphate (R02135, EC 3.1.3.100). Catalysed by ribosome biogenesis GTPase / thiamine phosphate phosphatase: rsgA (LTEGF4_18180).
- 5-Hydroxyisourate <=> 5-Hydroxy-2-oxo-4-ureido-2,5-dihydro-1H-imidazole-5-carboxylate. 5-Hydroxyisourate + H2O <=> 5-Hydroxy-2-oxo-4-ureido-2,5-dihydro-1H-imidazole-5-carboxylate (R06601, EC 3.5.2.17). Catalysed by 5-hydroxyisourate hydrolase: LTEGF4_05650.
- L-Threonine <=> 2-Oxobutanoate. L-Threonine <=> 2-Oxobutanoate + Ammonia (R00996, EC 4.3.1.19). Catalysed by threonine dehydratase: ilvA (LTEGF4_03310).
- Ammonia <=> L-Glutamine. ATP + L-Glutamate + Ammonia <=> ADP + Orthophosphate + L-Glutamine (R00253, EC 6.3.1.2). Catalysed by glutamine synthetase: glnA (LTEGF4_15940).
- (2R)-3-Sulfolactate <=> 3-Sulfopyruvate. (2R)-3-Sulfolactate + NAD+ <=> 3-Sulfopyruvate + NADH + H+ (R07136, EC 1.1.1.37). Catalysed by malate dehydrogenase: mdh.
- 3-(4-Hydroxyphenyl)pyruvate <=> Homogentisate. 3-(4-Hydroxyphenyl)pyruvate + Oxygen <=> Homogentisate + CO2 (R02521, EC 1.13.11.27). Catalysed by 4-hydroxyphenylpyruvate dioxygenase: hppD (LTEGF4_09750).
- Propanoyl-CoA <=> Propenoyl-CoA. Electron-transferring flavoprotein + Propanoyl-CoA <=> Reduced electron-transferring flavoprotein + Propenoyl-CoA (R04432, EC 1.3.8.1). Catalysed by butyryl-CoA dehydrogenase: acads.
- 3-Oxopropanoate <=> Acetyl-CoA. 3-Oxopropanoate + CoA + NAD+ <=> Acetyl-CoA + CO2 + NADH + H+ (R00705, EC 1.2.1.18, 1.2.1.27). Catalysed by malonate-semialdehyde dehydrogenase (acetylating) / methylmalonate-semialdehyde dehydrogenase: LTEGF4_01160.
- 3-Oxopropanoate <=> Acetyl-CoA. 3-Oxopropanoate + CoA + NADP+ <=> Acetyl-CoA + CO2 + NADPH + H+ (R00706, EC 1.2.1.18). Catalysed by malonate-semialdehyde dehydrogenase (acetylating) / methylmalonate-semialdehyde dehydrogenase: LTEGF4_01160.
- O-Phospho-L-homoserine <=> L-Threonine. O-Phospho-L-homoserine + H2O <=> L-Threonine + Orthophosphate (R01466, EC 4.2.3.1). Catalysed by threonine synthase: thrC (LTEGF4_08790).
- Nitrate <=> Nitrite. Nitrite + Acceptor + H2O <=> Nitrate + Reduced acceptor (R00798, EC 1.7.99.-). Catalysed by assimilatory nitrate reductase catalytic subunit: LTEGF4_08450.
- L-Serine <=> Pyruvate. L-Serine <=> Pyruvate + Ammonia (R00220, EC 4.3.1.19). Catalysed by threonine dehydratase: ilvA.
- 1D-myo-Inositol 3-phosphate <=> myo-Inositol. 1D-myo-Inositol 3-phosphate + H2O <=> myo-Inositol + Orthophosphate (R01187, EC 3.1.3.25). Catalysed by myo-inositol-1(or 4)-monophosphatase: suhB (LTEGF4_06990).
- Sulfate <=> Adenylyl sulfate. ATP + Sulfate <=> Diphosphate + Adenylyl sulfate (R00529, EC 2.7.7.4). Catalysed by sulfate adenylyltransferase subunit 1: cysN-2 (LTEGF4_14770); sulfate adenylyltransferase subunit 2: cysD_1 (LTEGF4_14760).
- 3'-Phosphoadenylyl sulfate <=> Sulfite. Thioredoxin + 3'-Phosphoadenylyl sulfate <=> Thioredoxin disulfide + Sulfite + Adenosine 3',5'-bisphosphate (R02021, EC 1.8.4.8). Catalysed by phosphoadenosine phosphosulfate reductase: cysH (LTEGF4_14750).
- Dihydrolipoylprotein <=> Lipoylprotein. Dihydrolipoylprotein + NAD+ <=> Lipoylprotein + NADH + H+ (R03815, EC 1.8.1.4). Catalysed by dihydrolipoyl dehydrogenase: lpdA, odhL.
- UDP-alpha-D-galactose <=> UDP-glucose. UDP-glucose <=> UDP-alpha-D-galactose (R00291, EC 5.1.3.2). Catalysed by UDP-glucose 4-epimerase: galE-1 (LTEGF4_02750).
- (S)-1-Pyrroline-5-carboxylate <=> L-Proline. L-Proline + NAD+ <=> (S)-1-Pyrroline-5-carboxylate + NADH + H+ (R01248, EC 1.5.1.2). Catalysed by pyrroline-5-carboxylate reductase: proC.
- GMP <=> Guanosine. GMP + H2O <=> Guanosine + Orthophosphate (R01227, EC 3.1.3.5). Catalysed by 5'/3'-nucleotidase: surE.
- Succinate semialdehyde <=> Succinate. Succinate semialdehyde + NAD+ + H2O <=> Succinate + NADH + H+ (R00713, EC 1.2.1.16). Catalysed by succinate-semialdehyde dehydrogenase / glutarate-semialdehyde dehydrogenase: gabG, blcA.
- Succinate semialdehyde <=> Succinate. Succinate semialdehyde + NADP+ + H2O <=> Succinate + NADPH + H+ (R00714, EC 1.2.1.16, 1.2.1.79). Catalysed by succinate-semialdehyde dehydrogenase / glutarate-semialdehyde dehydrogenase: gabG, blcA.
- Prephenate <=> L-Arogenate. Oxaloacetate + L-Arogenate <=> L-Aspartate + Prephenate (R01731, EC 2.6.1.57). Catalysed by aromatic-amino-acid transaminase: tyrB-2.
- L-Arogenate <=> L-Phenylalanine. L-Arogenate <=> L-Phenylalanine + H2O + CO2 (R00691, EC 4.2.1.51). Catalysed by chorismate mutase / prephenate dehydratase: pheA.
- D-Glucose 1-phosphate <=> D-Glucose 6-phosphate (R08639, EC 5.4.2.2). Catalysed by phosphomannomutase / phosphoglucomutase: pgm.
- Hexadecanoic acid <=> Palmitoyl-CoA. ATP + Hexadecanoic acid + CoA <=> AMP + Palmitoyl-CoA + Diphosphate (R01280, EC 6.2.1.3). Catalysed by long-chain-fatty-acid---CoA ligase: LTEGF4_02210.
- Ubiquinone + NADH + H+ => Ubiquinol + NAD+. Ubiquinone + NADH + H+ + 4 H+ <=> Ubiquinol + NAD+ + 4 H+ (R11945, EC 7.1.1.2). Catalysed by NADH-quinone oxidoreductase subunit A: nuoA (LTEGF4_07210); NADH-quinone oxidoreductase subunit B: nuoB1 (LTEGF4_07220); NADH-quinone oxidoreductase subunit C: nuoC (LTEGF4_07230); NADH-quinone oxidoreductase subunit D: nuoD (LTEGF4_07240); NADH-quinone oxidoreductase subunit E: nuoE (LTEGF4_07250); NADH-quinone oxidoreductase subunit F: nuoF (LTEGF4_07260); NADH-quinone oxidoreductase subunit G: nuoG (LTEGF4_07270); NADH-quinone oxidoreductase subunit H: nuoH (LTEGF4_07280); NADH-quinone oxidoreductase subunit I: nuoI (LTEGF4_07290); NADH-quinone oxidoreductase subunit J: nuoJ (LTEGF4_07300); NADH-quinone oxidoreductase subunit K: nuoK (LTEGF4_07310); NADH-quinone oxidoreductase subunit L: nuoL (LTEGF4_07320); NADH-quinone oxidoreductase subunit M: nuoM (LTEGF4_07330); NADH-quinone oxidoreductase subunit N: nuoN (LTEGF4_07340).
- D-Ribose 5-phosphate <=> 5-Phospho-alpha-D-ribose 1-diphosphate. ATP + D-Ribose 5-phosphate <=> AMP + 5-Phospho-alpha-D-ribose 1-diphosphate (R01049, EC 2.7.6.1). Catalysed by ribose-phosphate pyrophosphokinase: prsA (LTEGF4_18890).
- Thiosulfate <=> Sulfate. Thiosulfate + 5 H2O + 8 Ferricytochrome c <=> 2 Sulfate + 8 Ferrocytochrome c + 10 H+ (R10151). Catalysed by L-cysteine S-thiosulfotransferase: LTEGF4_19600; sulfane dehydrogenase subunit SoxC: soxC (LTEGF4_19650); sulfur-oxidizing protein SoxY: soxY (LTEGF4_19630); sulfur-oxidizing protein SoxZ: soxZ (LTEGF4_19620).
- Hydrogen sulfide <=> Sulfur. Hydrogen sulfide + 2 Ferricytochrome c <=> Sulfur + 2 Ferrocytochrome c + 2 H+ (R09499, EC 1.8.2.3). Catalysed by sulfide dehydrogenase [flavocytochrome c] flavoprotein chain: fccB-2 (LTEGF4_19720).
- 2-Oxoadipate <=> Glutaryl-CoA. 2-Oxoadipate + CoA + NAD+ <=> Glutaryl-CoA + CO2 + NADH + H+ (R01933, EC 1.2.1.-). Catalysed by dihydrolipoyl dehydrogenase: lpdA, odhL; 2-oxoglutarate dehydrogenase E2 component (dihydrolipoamide succinyltransferase): sucB.
- Malonyl-[acyl-carrier protein] + Hexadecanoyl-[acp] <=> 3-Oxostearoyl-[acp]. Hexadecanoyl-[acp] + Malonyl-[acyl-carrier protein] <=> 3-Oxostearoyl-[acp] + Acyl-carrier protein + CO2 (R07762, EC 2.3.1.179). Catalysed by 3-oxoacyl-[acyl-carrier-protein] synthase II: fabF.
- 3-Oxostearoyl-[acp] <=> (3R)-3-Hydroxyoctadecanoyl-[acyl-carrier protein]. 3-Oxostearoyl-[acp] + NADPH + H+ <=> (3R)-3-Hydroxyoctadecanoyl-[acyl-carrier protein] + NADP+ (R07763, EC 1.1.1.100). Catalysed by 3-oxoacyl-[acyl-carrier protein] reductase: LTEGF4_17380.
- (2E)-Octadecenoyl-[acp] <=> Octadecanoyl-[acyl-carrier protein]. (2E)-Octadecenoyl-[acp] + NADH + H+ <=> Octadecanoyl-[acyl-carrier protein] + NAD+ (R07765, EC 1.3.1.9). Catalysed by enoyl-[acyl-carrier protein] reductase I: fabI_1, fabI_2.
- CoA <=> Acyl-carrier protein. CoA + Apo-[acyl-carrier protein] <=> Adenosine 3',5'-bisphosphate + Acyl-carrier protein (R01625, EC 2.7.8.7). Catalysed by holo-[acyl-carrier protein] synthase: acpS (LTEGF4_20020).
- Acetoacetyl-CoA <=> Acetoacetate. Succinyl-CoA + Acetoacetate <=> Succinate + Acetoacetyl-CoA (R00410, EC 2.8.3.5). Catalysed by 3-oxoacid CoA-transferase subunit A: LTEGF4_08000.
- Methylmalonate <=> (R)-Methylmalonyl-CoA. Methylmalonate + CoA + ATP <=> (R)-Methylmalonyl-CoA + AMP + Diphosphate (R03383, EC 6.2.1.-). Catalysed by malonyl-CoA/methylmalonyl-CoA synthetase: LTEGF4_15060.
- Propanoyl-CoA <=> 2-Methylacetoacetyl-CoA. Propanoyl-CoA + Acetyl-CoA <=> CoA + 2-Methylacetoacetyl-CoA (R00927, EC 2.3.1.16). Catalysed by acetyl-CoA acyltransferase: LTEGF4_12200.
- L-Glutamate <=> L-Glutamine. L-Glutamine + H2O <=> L-Glutamate + Ammonia (R00256, EC 6.3.5.5). Catalysed by carbamoyl-phosphate synthase large subunit: carB; carbamoyl-phosphate synthase small subunit: carA.
- L-Glutamate <=> D-Glutamate (R00260, EC 5.1.1.3). Catalysed by glutamate racemase: murI (LTEGF4_11780).
- 2-Oxoglutarate <=> L-Glutamate. 2 L-Glutamate + NADP+ <=> L-Glutamine + 2-Oxoglutarate + NADPH + H+ (R00114, EC 1.4.1.13). Catalysed by glutamate synthase (NADPH) large chain: gltB; glutamate synthase (NADPH) small chain: gltD.
- 2-Oxoglutarate <=> L-Glutamate. L-Glutamate + NAD+ + H2O <=> 2-Oxoglutarate + Ammonia + NADH + H+ (R00243, EC 1.4.1.3). Catalysed by glutamate dehydrogenase (NAD(P)+): gdhA.
- Glyoxylate <=> Glycolate. Glycolate + Acceptor <=> Glyoxylate + Reduced acceptor (R00476, EC 1.1.99.14). Catalysed by glycolate dehydrogenase FAD-linked subunit: glcD; glycolate dehydrogenase FAD-binding subunit: glcE; glycolate dehydrogenase iron-sulfur subunit: glcF.
- Pyruvate <=> (S)-Lactate. (S)-Lactate + 2 Ferricytochrome c <=> Pyruvate + 2 Ferrocytochrome c + 2 H+ (R00196, EC 1.1.2.3). Catalysed by L-lactate dehydrogenase (cytochrome): lldD (LTEGF4_20330).
- Acetate <=> Acetyl adenylate. ATP + Acetate <=> Diphosphate + Acetyl adenylate (R00316, EC 6.2.1.1). Catalysed by acetyl-CoA synthetase: LTEGF4_06210.
- Acetyl adenylate <=> Acetyl-CoA. Acetyl adenylate + CoA <=> AMP + Acetyl-CoA (R00236, EC 6.2.1.1). Catalysed by acetyl-CoA synthetase: LTEGF4_06210.
- Pyruvate <=> Acetyl-CoA. Pyruvate + CoA + NAD+ <=> Acetyl-CoA + CO2 + NADH + H+ (R00209, EC 1.2.1.104). Catalysed by pyruvate dehydrogenase E1 component: aceE_1 (LTEGF4_10820), aceE_2 (LTEGF4_16370); dihydrolipoyl dehydrogenase: lpdA, odhL.
- Pyruvate <=> L-Cysteine. L-Cysteine + H2O <=> Hydrogen sulfide + Pyruvate + Ammonia (R00782, EC 4.4.1.13). Catalysed by cysteine-S-conjugate beta-lyase: metC.
- L-Cystine <=> Thiocysteine. L-Cystine + H2O <=> Pyruvate + Ammonia + Thiocysteine (R02408, EC 4.4.1.13). Catalysed by cysteine-S-conjugate beta-lyase: metC.
- D-Alanine <=> D-Alanyl-D-alanine. ATP + 2 D-Alanine <=> ADP + Orthophosphate + D-Alanyl-D-alanine (R01150, EC 6.3.2.4). Catalysed by D-alanine-D-alanine ligase: ddl (LTEGF4_03770).
- L-Cysteine + [Enzyme]-cysteine <=> [Enzyme]-S-sulfanylcysteine. [Enzyme]-cysteine + L-Cysteine <=> [Enzyme]-S-sulfanylcysteine + L-Alanine (R07460, EC 2.8.1.7). Catalysed by cysteine desulfurase: iscS (LTEGF4_09330).
- Phosphoenolpyruvate <=> Pyruvate. Nucleoside triphosphate + Pyruvate <=> NDP + Phosphoenolpyruvate (R02320, EC 2.7.1.40). Catalysed by pyruvate kinase: pykA.
- 2-Oxoglutarate <=> Succinyl-CoA. 2-Oxoglutarate + CoA + NAD+ <=> Succinyl-CoA + CO2 + NADH + H+ (R08549, EC 1.2.1.105). Catalysed by 2-oxoglutarate dehydrogenase E1 component: sucA; dihydrolipoyl dehydrogenase: lpdA, odhL; 2-oxoglutarate dehydrogenase E2 component (dihydrolipoamide succinyltransferase): sucB.
- Succinate semialdehyde <=> 2,4-Dihydroxyhept-2-enedioate. Succinate semialdehyde + Pyruvate <=> 2,4-Dihydroxyhept-2-enedioate (R01647, EC 4.1.2.52). Catalysed by 4-hydroxy-2-oxoheptanedioate aldolase: hpcH (LTEGF4_16070), hpaI (LTEGF4_16220).
- 2-Methylpropanoyl-CoA <=> 2-Methylprop-2-enoyl-CoA. 2-Methylpropanoyl-CoA + Acceptor <=> 2-Methylprop-2-enoyl-CoA + Reduced acceptor (R02661, EC 1.3.8.1). Catalysed by butyryl-CoA dehydrogenase: acads.
- (S)-Methylmalonate semialdehyde <=> Propanoyl-CoA. (S)-Methylmalonate semialdehyde + CoA + NAD+ <=> Propanoyl-CoA + CO2 + NADH + H+ (R00935, EC 1.2.1.27). Catalysed by malonate-semialdehyde dehydrogenase (acetylating) / methylmalonate-semialdehyde dehydrogenase: LTEGF4_01160.
- D-Phenylalanine <=> Phenylpyruvate. D-Phenylalanine + H2O + Quinone <=> Phenylpyruvate + Ammonia + Hydroquinone (R01374, EC 1.4.5.1). Catalysed by D-amino-acid dehydrogenase: dadA (LTEGF4_10090), dadA3 (LTEGF4_17970).
- Phenylpyruvate <=> 2-Hydroxyphenylacetate. Phenylpyruvate + Oxygen <=> 2-Hydroxyphenylacetate + CO2 (R01372, EC 1.13.11.27). Catalysed by 4-hydroxyphenylpyruvate dioxygenase: hppD.
- L-Phenylalanine <=> 2-Phenylacetamide. L-Phenylalanine + Oxygen <=> 2-Phenylacetamide + CO2 (R00698, EC 1.11.1.21). Catalysed by catalase-peroxidase: katG (LTEGF4_25150).
- 4-Coumaryl alcohol <=> p-Hydroxyphenyl lignin (R04007, EC 1.11.1.21). Catalysed by catalase-peroxidase: katG.
- Coniferyl alcohol <=> Guaiacyl lignin (R02596, EC 1.11.1.21). Catalysed by catalase-peroxidase: katG.
- Sinapyl alcohol <=> Syringyl lignin (R03919, EC 1.11.1.21). Catalysed by catalase-peroxidase: katG.
- Itaconate <=> Itaconyl-CoA. ATP + Itaconate + CoA <=> ADP + Orthophosphate + Itaconyl-CoA (R02404, EC 6.2.1.5). Catalysed by succinyl-CoA synthetase alpha subunit: sucD; succinyl-CoA synthetase beta subunit: sucC.
- GTP <=> Guanosine 3'-diphosphate 5'-triphosphate. ATP + GTP <=> AMP + Guanosine 3'-diphosphate 5'-triphosphate (R00429, EC 2.7.6.5). Catalysed by GTP pyrophosphokinase: relA (LTEGF4_10040); GTP diphosphokinase / guanosine-3',5'-bis(diphosphate) 3'-diphosphatase: LTEGF4_18650.
- Guanosine 3'-diphosphate 5'-triphosphate <=> Guanosine 3',5'-bis(diphosphate). Guanosine 3'-diphosphate 5'-triphosphate + H2O <=> Guanosine 3',5'-bis(diphosphate) + Orthophosphate (R03409, EC 3.6.1.11, 3.6.1.40). Catalysed by exopolyphosphatase / guanosine-5'-triphosphate,3'-diphosphate pyrophosphatase: ppx (LTEGF4_14210).
- Guanosine 3',5'-bis(diphosphate) <=> GDP. Guanosine 3',5'-bis(diphosphate) + H2O <=> GDP + Diphosphate (R00336, EC 3.1.7.2). Catalysed by GTP diphosphokinase / guanosine-3',5'-bis(diphosphate) 3'-diphosphatase: LTEGF4_18650.
- GDP <=> GTP. GTP + Pyruvate <=> GDP + Phosphoenolpyruvate (R00430, EC 2.7.1.40). Catalysed by pyruvate kinase: pykA.
- Xanthosine 5'-phosphate <=> Xanthosine. Xanthosine 5'-phosphate + H2O <=> Xanthosine + Orthophosphate (R02719, EC 3.1.3.5). Catalysed by 5'/3'-nucleotidase: surE.
- Deoxyguanosine <=> dGMP. dGMP + H2O <=> Deoxyguanosine + Orthophosphate (R01968, EC 3.1.3.5). Catalysed by 5'/3'-nucleotidase: surE.
- Dihydrofolate <=> Folate. Dihydrofolate + NAD+ <=> Folate + NADH + H+ (R02235, EC 1.5.1.3). Catalysed by dihydrofolate reductase: folA.
- Folate <=> Tetrahydrofolate. Tetrahydrofolate + 2 NAD+ <=> Folate + 2 NADH + 2 H+ (R00937, EC 1.5.1.3). Catalysed by dihydrofolate reductase: folA.
- Tetrahydrofolate <=> 10-Formyltetrahydrofolate. 10-Formyltetrahydrofolate + H2O <=> Formate + Tetrahydrofolate (R00944, EC 3.5.1.10). Catalysed by formyltetrahydrofolate deformylase: purU (LTEGF4_01760).
- Tetrahydrofolate <=> 10-Formyltetrahydrofolate. L-Methionyl-tRNA + 10-Formyltetrahydrofolate <=> Tetrahydrofolate + N-Formylmethionyl-tRNA (R03940, EC 2.1.2.9). Catalysed by methionyl-tRNA formyltransferase: fmt (LTEGF4_24490).
- Tetrahydrofolate <=> 5,10-Methenyltetrahydrofolate. 5'-Phosphoribosylglycinamide + 5,10-Methenyltetrahydrofolate + H2O <=> 5'-Phosphoribosyl-N-formylglycinamide + Tetrahydrofolate (R04326, EC 2.1.2.2). Catalysed by phosphoribosylglycinamide formyltransferase 1: purN.
- Folate <=> Tetrahydrofolate. Tetrahydrofolate + 2 NADP+ <=> Folate + 2 NADPH + 2 H+ (R00940, EC 1.5.1.3). Catalysed by dihydrofolate reductase: folA.
- Dihydrofolate <=> Folate. Dihydrofolate + NADP+ <=> Folate + NADPH + H+ (R02236, EC 1.5.1.3). Catalysed by dihydrofolate reductase: folA.

The pathway described above: Metabolic pathways - Limnohabitans sp. TEGF004
KEGG pathway limt01100
